218496.4 (emmamglass/reconstructor): Phenylalanine metabolism
Organism: Tropheryma whipplei TW08/27
7 reactions and 9 genes.
The model file names no subsystems; reactions are grouped by the subsystem or pathway that their identifiers have in BiGG, VMH, KEGG or MetaCyc, so a group may be only a fragment of its pathway.
Gene identifiers with a prefix, such as eol:Emtol_3530, appear to be sequence matches in KEGG and can belong to other species.

- Caffeoyl-CoA + S-Adenosyl-L-methionine <=> Feruloyl-CoA + S-Adenosyl-homocysteine + H+ in the cytosol. Caffeoyl-CoA O-methyltransferase (EC 2.1.1.104), encoded by eol:Emtol_3530.
- Phenylpyruvate + L-Glutamate <=> 2-Oxoglutarate + L-Phenylalanine in the cytosol. Phenylalanine Transaminase (EC 2.6.1.1, 2.6.1.5, 2.6.1.57), encoded by hea:HL652_14430.
- (E)-Cinnamate + NADH + O2 + H+ => cis-3-(3-Carboxyethenyl)-3,5-cyclohexadiene-1,2-diol + NAD in the cytosol. trans-Cinnamate,NADH:oxygen oxidoreductase (2,3-hydroxylating) (EC 1.14.12.19), encoded by twh:TWT_335 or bsb:Bresu_1559.
- Phenylpropanoate + NADH + O2 + H+ => cis-3-(3-carboxyethyl)-3,5-cyclohexadiene-1,2-diol + NAD in the cytosol. 3-phenylpropanoate,NADH:oxygen oxidoreductase (2,3-hydroxylating) (EC 1.14.12.19), encoded by twh:TWT_335 or bsb:Bresu_1559.
- 2-Phenylacetamide + H2O + H+ <=> NH3 + PACT in the cytosol. 2-phenylacetamide amidohydrolase (EC 3.5.1.4), encoded by lagg:B0E33_10030 or vei:Veis_0353.
- PACT + ATP + CoA => Phenylacetyl-CoA + PPi + AMP + 2 H+ in the cytosol. Phenylacetate-Coa Ligase (EC 6.2.1.30), encoded by dwd:DSCW_47150 or dalk:DSCA_28400.
- NADPH + O2 + H+ + Phenylacetyl-CoA => 2-(1,2-Epoxy-1,2-dihydrophenyl)acetyl-CoA + H2O + NADP in the cytosol. Phenylacetyl-Coa:Oxygen Oxidoreductase (1,2-Epoxidizing) (EC 1.14.13.149), encoded by anx:ACH33_08155.